Pathway: Carbon metabolism - Lactococcus protaetiae
KEGG pathway lack01200
Organism: Lactococcus protaetiae (Prokaryotes > Bacteria > Bacilli > Lactococcus)
Genes are placed on KEGG's reference pathway by orthology. The organism may not use every step.
Class: Pathway map

## Glycolysis (Embden-Meyerhof pathway), glucose => pyruvate (module M00001, complete in this genome)
1) alpha-D-Glucose => alpha-D-Glucose 6-phosphate. ATP + alpha-D-Glucose <=> ADP + alpha-D-Glucose 6-phosphate (R01786, EC 2.7.1.2). Catalysed by glucokinase: FLP15_00695.
2) alpha-D-Glucose 6-phosphate <=> D-Fructose 6-phosphate (R13199, EC 5.3.1.9). Catalysed by glucose-6-phosphate isomerase: FLP15_01510.
3) D-Fructose 6-phosphate => D-Fructose 1,6-bisphosphate. ATP + D-Fructose 6-phosphate <=> ADP + D-Fructose 1,6-bisphosphate (R00756, EC 2.7.1.11). Catalysed by 6-phosphofructokinase 1: pfkA (FLP15_08180).
4) D-Fructose 1,6-bisphosphate <=> Glycerone phosphate + D-Glyceraldehyde 3-phosphate (R01068, EC 4.1.2.13). Catalysed by fructose-bisphosphate aldolase, class II: FLP15_00095, FLP15_09420.
5) Glycerone phosphate <=> D-Glyceraldehyde 3-phosphate. D-Glyceraldehyde 3-phosphate <=> Glycerone phosphate (R01015, EC 5.3.1.1). Catalysed by triosephosphate isomerase (TIM): FLP15_09215.
6) D-Glyceraldehyde 3-phosphate <=> 3-Phospho-D-glyceroyl phosphate. D-Glyceraldehyde 3-phosphate + Orthophosphate + NAD+ <=> 3-Phospho-D-glyceroyl phosphate + NADH + H+ (R01061, EC 1.2.1.12). Catalysed by glyceraldehyde 3-phosphate dehydrogenase (phosphorylating): gap (FLP15_02300), gap (FLP15_05425).
7) 3-Phospho-D-glyceroyl phosphate <=> 3-Phospho-D-glycerate. ATP + 3-Phospho-D-glycerate <=> ADP + 3-Phospho-D-glyceroyl phosphate (R01512, EC 2.7.2.3). Catalysed by phosphoglycerate kinase: FLP15_04105.
8) 3-Phospho-D-glycerate <=> 2-Phospho-D-glycerate. 2-Phospho-D-glycerate <=> 3-Phospho-D-glycerate (R01518, EC 5.4.2.11). Catalysed by 2,3-bisphosphoglycerate-dependent phosphoglycerate mutase: FLP15_04555, FLP15_07500.
9) 2-Phospho-D-glycerate <=> Phosphoenolpyruvate. 2-Phospho-D-glycerate <=> Phosphoenolpyruvate + H2O (R00658, EC 4.2.1.11). Catalysed by enolase 1/2/3: FLP15_06130, FLP15_08640.
10) Phosphoenolpyruvate => Pyruvate. ATP + Pyruvate <=> ADP + Phosphoenolpyruvate (R00200, EC 2.7.1.40). Catalysed by pyruvate kinase: pyk (FLP15_08185).

## Pyruvate oxidation, pyruvate => acetyl-CoA (module M00307, complete in this genome)
1) Pyruvate + Thiamin diphosphate => 2-(alpha-Hydroxyethyl)thiamine diphosphate. Pyruvate + Thiamin diphosphate <=> 2-(alpha-Hydroxyethyl)thiamine diphosphate + CO2 (R00014, EC 1.2.4.1). Catalysed by pyruvate dehydrogenase E1 component subunit alpha: FLP15_02710; pyruvate dehydrogenase E1 component subunit beta: FLP15_02705.
2) 2-(alpha-Hydroxyethyl)thiamine diphosphate + Enzyme N6-(lipoyl)lysine <=> [Dihydrolipoyllysine-residue acetyltransferase] S-acetyldihydrolipoyllysine + Thiamin diphosphate (R03270, EC 1.2.4.1). Catalysed by pyruvate dehydrogenase E1 component subunit alpha: FLP15_02710; pyruvate dehydrogenase E1 component subunit beta: FLP15_02705.
3) [Dihydrolipoyllysine-residue acetyltransferase] S-acetyldihydrolipoyllysine => Acetyl-CoA + Enzyme N6-(dihydrolipoyl)lysine. Acetyl-CoA + Enzyme N6-(dihydrolipoyl)lysine <=> CoA + [Dihydrolipoyllysine-residue acetyltransferase] S-acetyldihydrolipoyllysine (R02569, EC 2.3.1.12). Catalysed by pyruvate dehydrogenase E2 component (dihydrolipoyllysine-residue acetyltransferase): FLP15_02700.
- Alternative to steps 1-3: Pyruvate => Acetyl-CoA. Pyruvate + CoA + NAD+ <=> Acetyl-CoA + CO2 + NADH + H+ (R00209, EC 1.2.1.104). Catalysed by pyruvate dehydrogenase E1 component subunit alpha: FLP15_02710; pyruvate dehydrogenase E1 component subunit beta: FLP15_02705; dihydrolipoyl dehydrogenase: lpdA (FLP15_02695); pyruvate dehydrogenase E2 component (dihydrolipoyllysine-residue acetyltransferase): FLP15_02700. Alternatively: 2 Reduced ferredoxin + Acetyl-CoA + CO2 + 2 H+ <=> 2 Oxidized ferredoxin + Pyruvate + CoA (R01196, EC 1.2.7.1). Catalysed by pyruvate-ferredoxin/flavodoxin oxidoreductase: nifJ (FLP15_05020). Alternatively: Pyruvate + CoA + Oxidized flavodoxin <=> Acetyl-CoA + CO2 + Reduced flavodoxin (R10866, EC 1.2.8.1). Catalysed by pyruvate-ferredoxin/flavodoxin oxidoreductase: nifJ.
4) Enzyme N6-(dihydrolipoyl)lysine => Enzyme N6-(lipoyl)lysine. Enzyme N6-(dihydrolipoyl)lysine + NAD+ <=> Enzyme N6-(lipoyl)lysine + NADH + H+ (R07618, EC 1.8.1.4). Catalysed by dihydrolipoyl dehydrogenase: lpdA.

## Cysteine biosynthesis, serine => cysteine (module M00021, complete in this genome)
1) L-Serine => O-Acetyl-L-serine. L-Serine + Acetyl-CoA <=> O-Acetyl-L-serine + CoA (R00586, EC 2.3.1.30). Catalysed by serine O-acetyltransferase: cysE (FLP15_12370).
2) O-Acetyl-L-serine + Hydrogen sulfide => L-Cysteine. O-Acetyl-L-serine + Hydrogen sulfide <=> L-Cysteine + Acetate (R00897, EC 2.5.1.47). Catalysed by cysteine synthase: cysK (FLP15_07430).

## Phosphate acetyltransferase-acetate kinase pathway, acetyl-CoA => acetate (module M00579, complete in this genome)
1) Acetyl-CoA <=> Acetyl phosphate. Acetyl-CoA + Orthophosphate <=> CoA + Acetyl phosphate (R00230, EC 2.3.1.8). Catalysed by phosphate acetyltransferase: pta (FLP15_11320).
2) Acetyl phosphate <=> Acetate. ATP + Acetate <=> ADP + Acetyl phosphate (R00315, EC 2.7.2.1). Catalysed by acetate kinase: FLP15_00640, FLP15_00665.

## Pentose phosphate pathway (Pentose phosphate cycle) (module M00004, partly present)
1) beta-D-Glucose 6-phosphate => D-Glucono-1,5-lactone 6-phosphate. beta-D-Glucose 6-phosphate + NADP+ <=> D-Glucono-1,5-lactone 6-phosphate + NADPH + H+ (R02736, EC 1.1.1.363, 1.1.1.49). Catalysed by glucose-6-phosphate 1-dehydrogenase: FLP15_02155. Alternatively: beta-D-Glucose 6-phosphate + NAD+ <=> D-Glucono-1,5-lactone 6-phosphate + NADH + H+ (R10907, EC 1.1.1.363). Catalysed by glucose-6-phosphate 1-dehydrogenase: FLP15_02155.
2) D-Glucono-1,5-lactone 6-phosphate => 6-Phospho-D-gluconate. Reaction R02035. No gene is listed for this step.
3) 6-Phospho-D-gluconate => D-Ribulose 5-phosphate. 6-Phospho-D-gluconate + NADP+ <=> D-Ribulose 5-phosphate + CO2 + NADPH + H+ (R01528, EC 1.1.1.44). Catalysed by 6-phosphogluconate dehydrogenase: gnd (FLP15_01635). Alternatively: 6-Phospho-D-gluconate + NAD+ <=> D-Ribulose 5-phosphate + CO2 + NADH + H+ (R10221, EC 1.1.1.343). Catalysed by 6-phosphogluconate dehydrogenase: gnd.
4) D-Ribulose 5-phosphate <=> D-Xylulose 5-phosphate (R01529, EC 5.1.3.1). Catalysed by ribulose-phosphate 3-epimerase: FLP15_00270.
5) From the product of step 3: D-Ribulose 5-phosphate <=> D-Ribose 5-phosphate. D-Ribose 5-phosphate <=> D-Ribulose 5-phosphate (R01056, EC 5.3.1.6). Catalysed by ribose 5-phosphate isomerase A: rpiA (FLP15_02210).
6) D-Ribose 5-phosphate + D-Xylulose 5-phosphate <=> Sedoheptulose 7-phosphate + D-Glyceraldehyde 3-phosphate. Sedoheptulose 7-phosphate + D-Glyceraldehyde 3-phosphate <=> D-Ribose 5-phosphate + D-Xylulose 5-phosphate (R01641, EC 2.2.1.1). Catalysed by transketolase: tkt (FLP15_11125).
7) Sedoheptulose 7-phosphate + D-Glyceraldehyde 3-phosphate <=> D-Erythrose 4-phosphate + D-Fructose 6-phosphate. Reaction R08575. No gene is listed for this step.
8) D-Erythrose 4-phosphate + D-Xylulose 5-phosphate <=> D-Fructose 6-phosphate + D-Glyceraldehyde 3-phosphate. D-Fructose 6-phosphate + D-Glyceraldehyde 3-phosphate <=> D-Erythrose 4-phosphate + D-Xylulose 5-phosphate (R01067, EC 2.2.1.1). Catalysed by transketolase: tkt.
9) D-Fructose 6-phosphate <=> alpha-D-Glucose 6-phosphate. Reaction R13199 (FLP15_01510), as in step 2 of module M00001.
10) alpha-D-Glucose 6-phosphate <=> beta-D-Glucose 6-phosphate (R02739, EC 5.3.1.9). Catalysed by glucose-6-phosphate isomerase: FLP15_01510.

## Further reactions
- Acetyl-CoA => Malonyl-CoA. ATP + Acetyl-CoA + HCO3- <=> ADP + Orthophosphate + Malonyl-CoA (R00742, EC 6.4.1.2). Catalysed by acetyl-CoA carboxylase, biotin carboxylase subunit: accC (FLP15_06770); acetyl-CoA carboxylase carboxyl transferase subunit alpha: FLP15_06780; acetyl-CoA carboxylase carboxyl transferase subunit beta: FLP15_06775; acetyl-CoA carboxylase biotin carboxyl carrier protein: FLP15_06760.
- Fumarate <=> (S)-Malate. (S)-Malate <=> Fumarate + H2O (R01082, EC 4.2.1.2). Catalysed by fumarate hydratase, class II: FLP15_06365.
- D-Erythrose 4-phosphate + Glycerone phosphate => Sedoheptulose 1,7-bisphosphate. Sedoheptulose 1,7-bisphosphate <=> Glycerone phosphate + D-Erythrose 4-phosphate (R01829, EC 4.1.2.13). Catalysed by fructose-bisphosphate aldolase, class II: FLP15_00095, FLP15_09420.
- Glycine => L-Serine. 5,10-Methylenetetrahydrofolate + Glycine + H2O <=> Tetrahydrofolate + L-Serine (R00945, EC 2.1.2.1). Catalysed by glycine hydroxymethyltransferase: FLP15_05920.
- Glycine => Ammonia. Glycine + Tetrahydrofolate + NAD+ <=> 5,10-Methylenetetrahydrofolate + Ammonia + CO2 + NADH + H+ (R01221, EC 1.4.1.27). Catalysed by dihydrolipoyl dehydrogenase: lpdA.
- Formate + Tetrahydrofolate => 10-Formyltetrahydrofolate. Tetrahydrofolate + Formate + ATP <=> ADP + Orthophosphate + 10-Formyltetrahydrofolate (R00943, EC 6.3.4.3). Catalysed by formate--tetrahydrofolate ligase: FLP15_10000.
- 10-Formyltetrahydrofolate => 5,10-Methenyltetrahydrofolate. 5,10-Methenyltetrahydrofolate + H2O <=> 10-Formyltetrahydrofolate + H+ (R01655, EC 3.5.4.9). Catalysed by methylenetetrahydrofolate dehydrogenase (NADP+) / methenyltetrahydrofolate cyclohydrolase: FLP15_10635.
- 5,10-Methenyltetrahydrofolate => 5,10-Methylenetetrahydrofolate. 5,10-Methylenetetrahydrofolate + NADP+ <=> 5,10-Methenyltetrahydrofolate + NADPH (R01220, EC 1.5.1.5). Catalysed by methylenetetrahydrofolate dehydrogenase (NADP+) / methenyltetrahydrofolate cyclohydrolase: FLP15_10635.
- 5,10-Methylenetetrahydrofolate => 5-Methyltetrahydrofolate. 5-Methyltetrahydrofolate + NAD+ <=> 5,10-Methylenetetrahydrofolate + NADH + H+ (R07168, EC 1.5.1.54). Catalysed by methylenetetrahydrofolate reductase (NADH): metF (FLP15_09225).
- Dihydrolipoylprotein => Lipoylprotein. Dihydrolipoylprotein + NAD+ <=> Lipoylprotein + NADH + H+ (R03815, EC 1.8.1.4). Catalysed by dihydrolipoyl dehydrogenase: lpdA.
- 3-Phospho-D-glycerate => 3-Phosphonooxypyruvate. 3-Phospho-D-glycerate + NAD+ <=> 3-Phosphonooxypyruvate + NADH + H+ (R01513, EC 1.1.1.95). Catalysed by D-3-phosphoglycerate dehydrogenase / 2-oxoglutarate reductase: FLP15_08125.
- Oxaloacetate + Acetyl-CoA <=> Citrate. Citrate + CoA <=> Acetyl-CoA + H2O + Oxaloacetate (R00351, EC 2.3.3.5). Catalysed by 2-methylcitrate synthase: FLP15_06170.
- D-Ribose 5-phosphate <=> 5-Phospho-alpha-D-ribose 1-diphosphate. ATP + D-Ribose 5-phosphate <=> AMP + 5-Phospho-alpha-D-ribose 1-diphosphate (R01049, EC 2.7.6.1). Catalysed by ribose-phosphate pyrophosphokinase: FLP15_12395.
- 2-Oxoglutarate => Succinyl-CoA. 2-Oxoglutarate + CoA + NAD+ <=> Succinyl-CoA + CO2 + NADH + H+ (R08549, EC 1.2.1.105). Catalysed by dihydrolipoyl dehydrogenase: lpdA.
- alpha-D-Glucose 6-phosphate <=> beta-D-Fructose 6-phosphate (R02740, EC 5.3.1.9). Catalysed by glucose-6-phosphate isomerase: FLP15_01510.
- L-Serine => Ammonia + Pyruvate. L-Serine <=> Pyruvate + Ammonia (R00220, EC 4.3.1.17, 4.3.1.19). Catalysed by L-serine dehydratase: sdaAA (FLP15_10740), sdaAB (FLP15_10745); threonine dehydratase: ilvA (FLP15_08820).
- Ammonia => Carbamoyl phosphate. ATP + Ammonia + HCO3- <=> ADP + Carbamoyl phosphate + H2O (R00150, EC 2.7.2.2). Catalysed by carbamate kinase: arcC (FLP15_00740).
- D-Gluconic acid => 6-Phospho-D-gluconate. ATP + D-Gluconic acid <=> ADP + 6-Phospho-D-gluconate (R01737, EC 2.7.1.12). Catalysed by gluconokinase: gntK (FLP15_01630).

## Modules complete in this genome
- Cysteine biosynthesis, serine => cysteine (M00021)
- Glycolysis, core module involving three-carbon compounds (M00002)
- PRPP biosynthesis, ribose-5P => PRPP (M00005)
- Glycolysis (Embden-Meyerhof pathway), glucose => pyruvate (M00001)
- Phosphate acetyltransferase-acetate kinase pathway, acetyl-CoA => acetate (M00579)
- Pyruvate oxidation, pyruvate => acetyl-CoA (M00307)
